Valine, leucine, and isoleucine metabolism in Pseudomonas aeruginosa PAO1
Subsystem of pair4_20-220GAP (csiro/PLUM), a genome-scale metabolic model of Pseudomonas aeruginosa PAO1. It holds 18 reactions and 22 genes.
The model file names no subsystems; reactions are grouped by the subsystem or pathway that their identifiers have in BiGG, VMH, KEGG or MetaCyc, so a group may be only a fragment of its pathway.

1. acetolactate synthase (Also catalyzes ACHBS), EC 2.2.1.6
   H+ + 2 Pyruvate -> (S)-2-Acetolactate + CO2  (cytosol)
   Genes: ilvH [PA4695] and ilvI [PA4696]

2. isovaleryl-coA dehydrogenase
   FAD + Isovaleryl-CoA -> 3-Methylbut-2-enoyl-CoA + FADH2  (cytosol)
   Genes: liuA [PA2015]

3. dihydroxy-acid dehydratase (2,3-dihydroxy-3-methylbutanoate), EC 4.2.1.9
   (R)-2,3-Dihydroxy-3-methylbutanoate -> 3-Methyl-2-oxobutanoate + H2O  (cytosol)
   Genes: ilvD [PA0353]

4. 2-isopropylmalate synthase, EC 2.3.3.13
   3-Methyl-2-oxobutanoate + Acetyl-CoA + H2O -> 3-Carboxy-3-hydroxy-4-methylpentanoate + CoA + H+  (cytosol)
   Genes: PA1217 or leuA [PA3792]

5. 2-isopropylmalate hydratase, EC 4.2.1.33
   2-Isopropylmaleate + H2O <-> 3-Carboxy-3-hydroxy-4-methylpentanoate  (cytosol)
   Genes: leuC [PA3121] and leuD [PA3120]

6. valine dehydrogenase, EC 1.4.1.23, 1.4.1.9
   H2O + NAD+ + L-Valine <-> 3-Methyl-2-oxobutanoate + H+ + NADH + Ammonium  (cytosol)
   Genes: ldh [PA3418]

7. valine transaminase, EC 2.6.1.42, 2.6.1.6
   2-Oxoglutarate + L-Valine <-> 3-Methyl-2-oxobutanoate + L-Glutamate  (cytosol)
   Genes: ilvE [PA5013]

8. isoleucine transaminase, EC 2.6.1.42
   2-Oxoglutarate + L-Isoleucine <-> (S)-3-Methyl-2-oxopentanoate + L-Glutamate  (cytosol)
   Genes: ilvE [PA5013]

9. leucine transaminase, EC 2.6.1.42, 2.6.1.6, 2.6.1.67
   2-Oxoglutarate + L-Leucine <-> 4-Methyl-2-oxopentanoate + L-Glutamate  (cytosol)
   Genes: ilvE [PA5013]

10. leucine transaminase (irreversible), EC 2.6.1.42, 2.6.1.6, 2.6.1.67
   4-Methyl-2-oxopentanoate + L-Glutamate -> 2-Oxoglutarate + L-Leucine  (cytosol)
   Genes: phhC [PA0870] or PA3139 or ilvE [PA5013]

11. L-leucine dehydrogenase, EC 1.4.1.9
   H2O + L-Leucine + NAD+ <-> 4-Methyl-2-oxopentanoate + H+ + NADH + Ammonium  (cytosol)
   Genes: ldh [PA3418]

12. L-leucine dehydrogenase
   4-Methyl-2-oxopentanoate + H+ + NADH + Ammonium -> H2O + L-Leucine + NAD+  (cytosol)
   Genes: ldh [PA3418]

13. 3-isopropylmalate dehydratase, EC 4.2.1.33
   3-Carboxy-2-hydroxy-4-methylpentanoate <-> 2-Isopropylmaleate + H2O  (cytosol)
   Genes: leuC [PA3121] and leuD [PA3120]

14. methylglutaconyl-CoA hydratase
   3-Methylglutaconyl-CoA + H2O <-> Hydroxymethylglutaryl-CoA  (cytosol)
   Genes: liuC [PA2013]

15. methylmalonate-semialdehyde dehydrogenase, EC 1.2.1.27
   2-Methyl-3-oxopropanoate + CoA + NAD+ -> CO2 + NADH + Propanoyl-CoA  (cytosol)
   Genes: mmsA [PA3570] or PA0130 or PA0747

16. 3-oxoacid CoA-transferase (Succinyl-CoA: acetoacetate)
   Acetoacetate + Succinyl-CoA <-> Acetoacetyl-CoA + Succinate  (cytosol)
   Genes: dhcA [PA1999]

17. L-threonine deaminase, EC 4.3.1.19
   L-Threonine -> 2-Oxobutanoate + Ammonium  (cytosol)
   Genes: sdaB [PA5379] or sdaA [PA2443] or ilvA1 [PA0331] or (PA2683 and PA2683) or ilvA2 [PA1326] or ilvA1 [PA0331] or ilvA2 [PA1326]

18. 2-aceto-2-hydroxybutanoate synthase, EC 2.2.1.6
   2-Oxobutanoate + H+ + Pyruvate -> (S)-2-Aceto-2-hydroxybutanoate + CO2  (cytosol)
   Genes: ilvH [PA4695] and ilvI [PA4696]